One subsystem of SRR9220606.asm1 (Gibbons-Lab/2021_microbiome_course_data), a genome-scale metabolic model of an organism or community that the file does not name: 9 reactions and 1 gene.
The model file names no subsystems; reactions are grouped by the subsystem or pathway that their identifiers have in BiGG, VMH, KEGG or MetaCyc, so a group may be only a fragment of its pathway.

reaction | equation | compartment | EC | gene rule | PMID
Toluene monooxygenase  pWW0 | H+ + NADH + O2 + P-methyltoluene -> 4-methylbenzyl alcohol + H2O + NAD+ | cytosol | 1.14.13.- | - | -
Benzyl alcohol dehydrogenase | 4-methylbenzyl alcohol + NAD+ -> P-methylbenzaldehyde + H+ + NADH | cytosol | 1.1.1.21, 1.1.1.90 | - | -
Benzaldehyde dehydrogenase | P-methylbenzaldehyde + H2O + NAD+ -> 2 H+ + NADH + P-toluate | cytosol | 1.2.1.28, 1.2.1.3, 1.2.1.7 | - | -
Benzoate 1 2 dioxygenase | H+ + NADH + O2 + P-toluate -> Cis-1,2-Dihydroxy-4-methylcyclohexa-3,5-diene-1-carboxylate + NAD+ | cytosol | 1.14.12.-, 1.14.12.10 | - | -
1 2 dihydrodihydroxybenzoate dehydrogenase | Cis-1,2-Dihydroxy-4-methylcyclohexa-3,5-diene-1-carboxylate + NAD+ -> 4-Methylcatechol + CO2 + NADH | cytosol | 1.3.1.67 | - | -
Catechol 2 3 dioxygenase | 4-Methylcatechol + O2 -> H+ + 2-Hydroxy-5-methyl-cis,cis-muconic semialdehyde | cytosol | 1.13.11.2 | - | -
2 hydroxymuconic semi aldehyde  p xylene | H2O + 2-Hydroxy-5-methyl-cis,cis-muconic semialdehyde -> 2-Hydroxy-cis-hex-2,4-dienoate + Formate + H+ | cytosol | 3.7.1.9 | - | -
2 oxopent 4 enoate hydratase p xylene | 2-Hydroxy-cis-hex-2,4-dienoate + H2O -> 4-Hydroxy-2-oxohexanoic acid | cytosol | 4.2.1.132, 4.2.1.80 | - | -
4-hydroxy-2-oxopentanoate aldolase(p-xylene) | 4-Hydroxy-2-oxohexanoic acid -> Propanal + Pyruvate | cytosol | 4.1.2.n4, 4.1.3.39, 4.1.3.43 | k141_345_124 | -

Subsystem: Aromatic Compounds Degradation, Toluene Pathway